Transport, periplasmatic in Escherichia coli ABU 83972 (part 3 of 6)
Subsystem of AGORA2 Escherichia coli ABU 83972, a genome-scale metabolic model of Escherichia coli ABU 83972, version 2.01. It holds 1146 reactions.

reaction | equation | compartment | EC | gene rule | PMID
CU2tex: Cu2+ diffusion extracellular to periplasm | Cu2+ [extracellular space] ⇌ Cu2+ [periplasm] | several | - | - | -
Cuabcpp: Copper transport via ABC system, periplasmatic | ATP [cytosol] + Cu2+ [periplasm] + H2O [cytosol] → ADP [cytosol] + Cu2+ [cytosol] + H+ [cytosol] + phosphate [cytosol] | several | - | - | -
Cut1pp: Copper export via ATPase, periplasmatic | ATP [cytosol] + Cu2+ [cytosol] + H2O [cytosol] → ADP [cytosol] + Cu2+ [periplasm] + H+ [cytosol] + phosphate [cytosol] | several | - | - | -
CVM1GLUCtex: cerivastatin-M1-glucuronide diffusion extracellular to periplasm | cerivastatin-M1-glucuronide [extracellular space] ⇌ cerivastatin-M1-glucuronide [periplasm] | several | - | - | -
CVM1GLUCt2pp: Glucuronate transport in via proton symport cerivastatin-M1-glucuronide, periplasmatic | cerivastatin-M1-glucuronide [periplasm] + H+ [periplasm] → cerivastatin-M1-glucuronide [cytosol] + H+ [cytosol] | several | - | - | -
CVM23GLUCtex: cerivastatin-M23-glucuronide diffusion extracellular to periplasm | cerivastatin-M23-glucuronide [extracellular space] ⇌ cerivastatin-M23-glucuronide [periplasm] | several | - | - | -
CVM23GLUCt2pp: Glucuronate transport in via proton symport cerivastatin-M23-glucuronide, periplasmatic | cerivastatin-M23-glucuronide [periplasm] + H+ [periplasm] → cerivastatin-M23-glucuronide [cytosol] + H+ [cytosol] | several | - | - | -
CYTDtex: Cytidine diffusion extracellular to periplasm | Cytidine [extracellular space] ⇌ Cytidine [periplasm] | several | - | - | -
CYTDt2rpp: Cytidine Transport in via Proton Symport, Reversible, periplasmatic | Cytidine [periplasm] + H+ [periplasm] ⇌ Cytidine [cytosol] + H+ [cytosol] | several | - | - | -
DAA_GLCtex: Deaminated Amiodarone Glucuronide (M14) diffusion extracellular to periplasm | Deaminated Amiodarone Glucuronide (M14) [extracellular space] ⇌ Deaminated Amiodarone Glucuronide (M14) [periplasm] | several | - | - | -
DAA_GLCt2pp: Glucuronate transport in via proton symport Deaminated Amiodarone Glucuronide (M14), periplasmatic | Deaminated Amiodarone Glucuronide (M14) [periplasm] + H+ [periplasm] → Deaminated Amiodarone Glucuronide (M14) [cytosol] + H+ [cytosol] | several | - | - | -
DAAtepp: beta-glucuronidase reaction product export Deaminated Amiodarone (M5), periplasmatic | Deaminated Amiodarone (M5) [cytosol] → Deaminated Amiodarone (M5) [periplasm] | several | - | - | -
DAAtex: Deaminated Amiodarone (M5) diffusion extracellular to periplasm | Deaminated Amiodarone (M5) [extracellular space] ⇌ Deaminated Amiodarone (M5) [periplasm] | several | - | - | -
DAD_2tex: 2-deoxyadenosine diffusion extracellular to periplasm | 2-deoxyadenosine [extracellular space] ⇌ 2-deoxyadenosine [periplasm] | several | - | - | -
DADNt2rpp: deoxyadenosine transport in via proton symport reversible, periplasmatic | 2-deoxyadenosine [periplasm] + H+ [periplasm] ⇌ 2-deoxyadenosine [cytosol] + H+ [cytosol] | several | - | - | -
DCF_GLCtex: Diclofenac Acyl Glucuronide diffusion extracellular to periplasm | Diclofenac Acyl Glucuronide [extracellular space] ⇌ Diclofenac Acyl Glucuronide [periplasm] | several | - | - | -
DCF_GLCt2pp: Glucuronate transport in via proton symport Diclofenac Acyl Glucuronide, periplasmatic | Diclofenac Acyl Glucuronide [periplasm] + H+ [periplasm] → Diclofenac Acyl Glucuronide [cytosol] + H+ [cytosol] | several | - | - | -
DCFtepp: beta-glucuronidase reaction product export Diclofenac, periplasmatic | Diclofenac [cytosol] → Diclofenac [periplasm] | several | - | - | -
DCFtex: Diclofenac diffusion extracellular to periplasm | Diclofenac [extracellular space] ⇌ Diclofenac [periplasm] | several | - | - | -
DCHACtex: deoxycholic acid diffusion extracellular to periplasm | deoxycholic acid [extracellular space] ⇌ deoxycholic acid [periplasm] | several | - | - | -
DCYTtex: Deoxycytidine diffusion extracellular to periplasm | Deoxycytidine [extracellular space] ⇌ Deoxycytidine [periplasm] | several | - | - | -
DCYTt2rpp: deoxycytidine transport in via proton symport reversible, periplasmatic | Deoxycytidine [periplasm] + H+ [periplasm] ⇌ Deoxycytidine [cytosol] + H+ [cytosol] | several | - | - | -
DDEA_GLCtex: Di-N-Desethylamiodarone Glucuronide Conjugate (DDEA_Glc)  diffusion extracellular to periplasm | Di-N-Desethylamiodarone Glucuronide Conjugate (DDEA_Glc) [extracellular space] ⇌ Di-N-Desethylamiodarone Glucuronide Conjugate (DDEA_Glc) [periplasm] | several | - | - | -
DDEA_GLCt2pp: Glucuronate transport in via proton symport Di-N-Desethylamiodarone Glucuronide Conjugate (DDEA_Glc), periplasmatic | Di-N-Desethylamiodarone Glucuronide Conjugate (DDEA_Glc) [periplasm] + H+ [periplasm] → Di-N-Desethylamiodarone Glucuronide Conjugate (DDEA_Glc) [cytosol] + H+ [cytosol] | several | - | - | -
DDEAtepp: beta-glucuronidase reaction product export Di-N-Desethylamiodarone (DDEA), periplasmatic | Di-N-Desethylamiodarone (DDEA) [cytosol] → Di-N-Desethylamiodarone (DDEA) [periplasm] | several | - | - | -
DDEAtex: Di-N-Desethylamiodarone (DDEA)  diffusion extracellular to periplasm | Di-N-Desethylamiodarone (DDEA) [extracellular space] ⇌ Di-N-Desethylamiodarone (DDEA) [periplasm] | several | - | - | -
DES_ASTZL_GLCtex: Desmethylastemozole Glucuronide diffusion extracellular to periplasm | Desmethylastemozole Glucuronide [extracellular space] ⇌ Desmethylastemozole Glucuronide [periplasm] | several | - | - | -
DES_ASTZL_GLCt2pp: Glucuronate transport in via proton symport Desmethylastemozole Glucuronide, periplasmatic | Desmethylastemozole Glucuronide [periplasm] + H+ [periplasm] → Desmethylastemozole Glucuronide [cytosol] + H+ [cytosol] | several | - | - | -
DES_ASTZLtepp: beta-glucuronidase reaction product export Desmethylastemizole, periplasmatic | Desmethylastemizole [cytosol] → Desmethylastemizole [periplasm] | several | - | - | -
DES_ASTZLtex: Desmethylastemizole diffusion extracellular to periplasm | Desmethylastemizole [extracellular space] ⇌ Desmethylastemizole [periplasm] | several | - | - | -
DFDCYTDtex: Gemcitabine diffusion extracellular to periplasm | Gemcitabine [extracellular space] ⇌ Gemcitabine [periplasm] | several | - | - | -
DFDCYTDDepp: Cytidine Deaminase (Gemcitabine), periplasmatic | Gemcitabine + H2O + H+ → 2,2-Difluorodeoxyuridine + Ammonium | periplasm | - | - | -
DFDURItex: 2,2-Difluorodeoxyuridine diffusion extracellular to periplasm | 2,2-Difluorodeoxyuridine [extracellular space] ⇌ 2,2-Difluorodeoxyuridine [periplasm] | several | - | - | -
DGCHOLtex: glycochenodeoxycholate diffusion extracellular to periplasm | glycochenodeoxycholate [extracellular space] ⇌ glycochenodeoxycholate [periplasm] | several | - | - | -
DGSNtex: Deoxyguanosine diffusion extracellular to periplasm | Deoxyguanosine [extracellular space] ⇌ Deoxyguanosine [periplasm] | several | - | - | -
DGSNt2pp: deoxyguanosine transport in via proton symport, periplasmatic | Deoxyguanosine [periplasm] + H+ [periplasm] → Deoxyguanosine [cytosol] + H+ [cytosol] | several | - | - | -
DH5FURAtex: 5,6-Dihydro-5-fluorouracil diffusion extracellular to periplasm | 5,6-Dihydro-5-fluorouracil [extracellular space] ⇌ 5,6-Dihydro-5-fluorouracil [periplasm] | several | - | - | -
DH5FURAtpp: 5,6-Dihydro 5-Fluoro Uracil Transport via Faciliated Diffusion, periplasmatic | 5,6-Dihydro-5-fluorouracil [periplasm] ⇌ 5,6-Dihydro-5-fluorouracil [cytosol] | several | - | - | -
DIGOXIN_GLCtex: Digoxin 16-Glucuronide diffusion extracellular to periplasm | Digoxin 16-Glucuronide [extracellular space] ⇌ Digoxin 16-Glucuronide [periplasm] | several | - | - | -
DIGOXIN_GLCt2pp: Glucuronate transport in via proton symport Digoxin 16-Glucuronide, periplasmatic | Digoxin 16-Glucuronide [periplasm] + H+ [periplasm] → Digoxin 16-Glucuronide [cytosol] + H+ [cytosol] | several | - | - | -
DIGOXINtepp: beta-glucuronidase reaction product export Digoxin, periplasmatic | Digoxin [cytosol] → Digoxin [periplasm] | several | - | - | -
DIGOXINtex: Digoxin diffusion extracellular to periplasm | Digoxin [extracellular space] ⇌ Digoxin [periplasm] | several | - | - | -
DINtex: Deoxyinosine diffusion extracellular to periplasm | Deoxyinosine [extracellular space] ⇌ Deoxyinosine [periplasm] | several | - | - | -
DINSt2pp: deoxyinosine transport in via proton symport, periplasmatic | Deoxyinosine [periplasm] + H+ [periplasm] → Deoxyinosine [cytosol] + H+ [cytosol] | several | - | - | -
DLB_GLCtex: Deleobuvir Glucuronide diffusion extracellular to periplasm | Deleobuvir Glucuronide [extracellular space] ⇌ Deleobuvir Glucuronide [periplasm] | several | - | - | -
DLB_GLCt2pp: Glucuronate transport in via proton symport Deleobuvir Glucuronide, periplasmatic | Deleobuvir Glucuronide [periplasm] + H+ [periplasm] → Deleobuvir Glucuronide [cytosol] + H+ [cytosol] | several | - | - | -
DLBtepp: beta-glucuronidase reaction product export Deleobuvir, periplasmatic | Deleobuvir [cytosol] → Deleobuvir [periplasm] | several | - | - | -
DLBtex: Deleobuvir diffusion extracellular to periplasm | Deleobuvir [extracellular space] ⇌ Deleobuvir [periplasm] | several | - | - | -
DMAtex: Dimethylamine diffusion extracellular to periplasm | Dimethylamine [extracellular space] ⇌ Dimethylamine [periplasm] | several | - | - | -
DMAt2rpp: Dimethylamine transport via proton symport, reversible, periplasmatic | Dimethylamine [periplasm] + H+ [periplasm] ⇌ Dimethylamine [cytosol] + H+ [cytosol] | several | - | - | -
DMSOtex: Dimethyl sulfoxide diffusion extracellular to periplasm | Dimethyl sulfoxide [extracellular space] ⇌ Dimethyl sulfoxide [periplasm] | several | - | - | -
DMStex: Dimethyl sulfide diffusion extracellular to periplasm | Dimethyl sulfide [extracellular space] ⇌ Dimethyl sulfide [periplasm] | several | - | - | -
DNPZ_5DEStepp: beta-glucuronidase reaction product export 5-O-Desmethyl Donepezil, periplasmatic | 5-O-Desmethyl Donepezil [cytosol] → 5-O-Desmethyl Donepezil [periplasm] | several | - | - | -
DNPZ_5DEStex: 5-O-Desmethyl Donepezil diffusion extracellular to periplasm | 5-O-Desmethyl Donepezil [extracellular space] ⇌ 5-O-Desmethyl Donepezil [periplasm] | several | - | - | -
DNPZ_6DEStepp: beta-glucuronidase reaction product export 6-O-Desmethyldonepezil, periplasmatic | 6-O-Desmethyldonepezil [cytosol] → 6-O-Desmethyldonepezil [periplasm] | several | - | - | -
DNPZ_6DEStex: 6-O-Desmethyldonepezil diffusion extracellular to periplasm | 6-O-Desmethyldonepezil [extracellular space] ⇌ 6-O-Desmethyldonepezil [periplasm] | several | - | - | -
DNPZ_M11tex: Donepezil Metabolite M11 diffusion extracellular to periplasm | Donepezil Metabolite M11 [extracellular space] ⇌ Donepezil Metabolite M11 [periplasm] | several | - | - | -
DNPZ_M11t2pp: Glucuronate transport in via proton symport Donepezil Metabolite M11, periplasmatic | Donepezil Metabolite M11 [periplasm] + H+ [periplasm] → Donepezil Metabolite M11 [cytosol] + H+ [cytosol] | several | - | - | -
DNPZ_M12tex: Donepezil Metabolite M12 diffusion extracellular to periplasm | Donepezil Metabolite M12 [extracellular space] ⇌ Donepezil Metabolite M12 [periplasm] | several | - | - | -
DNPZ_M12t2pp: Glucuronate transport in via proton symport Donepezil Metabolite M12, periplasmatic | Donepezil Metabolite M12 [periplasm] + H+ [periplasm] → Donepezil Metabolite M12 [cytosol] + H+ [cytosol] | several | - | - | -
DNPZ_M13tex: Donepezil Metabolite M13 diffusion extracellular to periplasm | Donepezil Metabolite M13 [extracellular space] ⇌ Donepezil Metabolite M13 [periplasm] | several | - | - | -
DNPZ_M13t2pp: Glucuronate transport in via proton symport Donepezil Metabolite M13, periplasmatic | Donepezil Metabolite M13 [periplasm] + H+ [periplasm] → Donepezil Metabolite M13 [cytosol] + H+ [cytosol] | several | - | - | -
DNPZ_M14tex: Donepezil Metabolite M14 diffusion extracellular to periplasm | Donepezil Metabolite M14 [extracellular space] ⇌ Donepezil Metabolite M14 [periplasm] | several | - | - | -
DNPZ_M14t2pp: Glucuronate transport in via proton symport Donepezil Metabolite M14, periplasmatic | Donepezil Metabolite M14 [periplasm] + H+ [periplasm] → Donepezil Metabolite M14 [cytosol] + H+ [cytosol] | several | - | - | -
DNPZ_M9tepp: beta-glucuronidase reaction product export Donepezil Metabolite M9, periplasmatic | Donepezil Metabolite M9 [cytosol] → Donepezil Metabolite M9 [periplasm] | several | - | - | -
DNPZ_M9tex: Donepezil Metabolite M9 diffusion extracellular to periplasm | Donepezil Metabolite M9 [extracellular space] ⇌ Donepezil Metabolite M9 [periplasm] | several | - | - | -
DOH_ETR_GLCtex: Etravarine Dihydroxylated Glucuronide diffusion extracellular to periplasm | Etravarine Dihydroxylated Glucuronide [extracellular space] ⇌ Etravarine Dihydroxylated Glucuronide [periplasm] | several | - | - | -
DOH_ETR_GLCt2pp: Glucuronate transport in via proton symport Etravarine Dihydroxylated Glucuronide, periplasmatic | Etravarine Dihydroxylated Glucuronide [periplasm] + H+ [periplasm] → Etravarine Dihydroxylated Glucuronide [cytosol] + H+ [cytosol] | several | - | - | -
DOH_ETRtepp: beta-glucuronidase reaction product export Etravarine Dihydroxylated (M4  M5  M6), periplasmatic | Etravarine Dihydroxylated (M4, M5, M6) [cytosol] → Etravarine Dihydroxylated (M4, M5, M6) [periplasm] | several | - | - | -
DOH_ETRtex: Etravarine Dihydroxylated (M4, M5, M6) diffusion extracellular to periplasm | Etravarine Dihydroxylated (M4, M5, M6) [extracellular space] ⇌ Etravarine Dihydroxylated (M4, M5, M6) [periplasm] | several | - | - | -
DOH_VCZ_GLCtex: Dihydroxyvoriconazole Glucuronide diffusion extracellular to periplasm | Dihydroxyvoriconazole Glucuronide [extracellular space] ⇌ Dihydroxyvoriconazole Glucuronide [periplasm] | several | - | - | -
DOH_VCZ_GLCt2pp: Glucuronate transport in via proton symport Dihydroxyvoriconazole Glucuronide, periplasmatic | Dihydroxyvoriconazole Glucuronide [periplasm] + H+ [periplasm] → Dihydroxyvoriconazole Glucuronide [cytosol] + H+ [cytosol] | several | - | - | -
DOH_VCZtepp: beta-glucuronidase reaction product export Dihydroxyvoriconazole, periplasmatic | Dihydroxyvoriconazole [cytosol] → Dihydroxyvoriconazole [periplasm] | several | - | - | -
DOH_VCZtex: Dihydroxyvoriconazole diffusion extracellular to periplasm | Dihydroxyvoriconazole [extracellular space] ⇌ Dihydroxyvoriconazole [periplasm] | several | - | - | -
DRIBtex: 2-deoxy-D-ribose diffusion extracellular to periplasm | 2-deoxy-D-ribose [extracellular space] ⇌ 2-deoxy-D-ribose [periplasm] | several | - | - | -
DRIBabcpp: Deoxyribose transport via ABC system, periplasmatic | ATP [cytosol] + 2-deoxy-D-ribose [periplasm] + H2O [cytosol] → ADP [cytosol] + 2-deoxy-D-ribose [cytosol] + H+ [cytosol] + phosphate [cytosol] | several | - | - | -
DURItex: Deoxyuridine diffusion extracellular to periplasm | Deoxyuridine [extracellular space] ⇌ Deoxyuridine [periplasm] | several | - | - | -
DURIt2pp: deoxyuridine transport in via proton symport, periplasmatic | Deoxyuridine [periplasm] + H+ [periplasm] → Deoxyuridine [cytosol] + H+ [cytosol] | several | - | - | -
DXO_GLCtex: Dextrorphan O-Glucuronide diffusion extracellular to periplasm | Dextrorphan O-Glucuronide [extracellular space] ⇌ Dextrorphan O-Glucuronide [periplasm] | several | - | - | -
DXO_GLCt2pp: Glucuronate transport in via proton symport Dextrorphan O-Glucuronide, periplasmatic | Dextrorphan O-Glucuronide [periplasm] + H+ [periplasm] → Dextrorphan O-Glucuronide [cytosol] + H+ [cytosol] | several | - | - | -
DXOtepp: beta-glucuronidase reaction product export Dextrorphan, periplasmatic | Dextrorphan [cytosol] → Dextrorphan [periplasm] | several | - | - | -
DXOtex: Dextrorphan diffusion extracellular to periplasm | Dextrorphan [extracellular space] ⇌ Dextrorphan [periplasm] | several | - | - | -
EFV_GLCtex: Efavirenz Glucuronide diffusion extracellular to periplasm | Efavirenz Glucuronide [extracellular space] ⇌ Efavirenz Glucuronide [periplasm] | several | - | - | -
EFV_GLCt2pp: Glucuronate transport in via proton symport Efavirenz Glucuronide, periplasmatic | Efavirenz Glucuronide [periplasm] + H+ [periplasm] → Efavirenz Glucuronide [cytosol] + H+ [cytosol] | several | - | - | -
EFVtepp: beta-glucuronidase reaction product export Efavirenz, periplasmatic | Efavirenz [cytosol] → Efavirenz [periplasm] | several | - | - | -
EFVtex: Efavirenz diffusion extracellular to periplasm | Efavirenz [extracellular space] ⇌ Efavirenz [periplasm] | several | - | - | -
ELTR_GLCtex: Eltrombopag Glucuronide (M2) diffusion extracellular to periplasm | Eltrombopag Glucuronide (M2) [extracellular space] ⇌ Eltrombopag Glucuronide (M2) [periplasm] | several | - | - | -
ELTR_GLCt2pp: Glucuronate transport in via proton symport Eltrombopag Glucuronide (M2), periplasmatic | Eltrombopag Glucuronide (M2) [periplasm] + H+ [periplasm] → Eltrombopag Glucuronide (M2) [cytosol] + H+ [cytosol] | several | - | - | -
ELTR_M3tex: Eltrombopag M3 (Glucuronide Conjugate) diffusion extracellular to periplasm | Eltrombopag M3 (Glucuronide Conjugate) [extracellular space] ⇌ Eltrombopag M3 (Glucuronide Conjugate) [periplasm] | several | - | - | -
ELTR_M3t2pp: Glucuronate transport in via proton symport Eltrombopag M3 (Glucuronide Conjugate), periplasmatic | Eltrombopag M3 (Glucuronide Conjugate) [periplasm] + H+ [periplasm] → Eltrombopag M3 (Glucuronide Conjugate) [cytosol] + H+ [cytosol] | several | - | - | -
ELTR_M4tex: Eltrombopag M4 (Glucuronide Conjugate) diffusion extracellular to periplasm | Eltrombopag M4 (Glucuronide Conjugate) [extracellular space] ⇌ Eltrombopag M4 (Glucuronide Conjugate) [periplasm] | several | - | - | -
ELTR_M4t2pp: Glucuronate transport in via proton symport Eltrombopag M4 (Glucuronide Conjugate), periplasmatic | Eltrombopag M4 (Glucuronide Conjugate) [periplasm] + H+ [periplasm] → Eltrombopag M4 (Glucuronide Conjugate) [cytosol] + H+ [cytosol] | several | - | - | -
ELTRtepp: beta-glucuronidase reaction product export Eltrombopag, periplasmatic | Eltrombopag [cytosol] → Eltrombopag [periplasm] | several | - | - | -
ELTRtex: Eltrombopag diffusion extracellular to periplasm | Eltrombopag [extracellular space] ⇌ Eltrombopag [periplasm] | several | - | - | -
ESTRADIOLGLCtex: 17beta-estradiol 3-glucosiduronic acid diffusion extracellular to periplasm | 17beta-estradiol 3-glucosiduronic acid [extracellular space] ⇌ 17beta-estradiol 3-glucosiduronic acid [periplasm] | several | - | - | -
ESTRADIOLGLCt2ipp: Glucuronate transport in via proton symport estradiol-17-glucuronide, periplasmatic | 17beta-estradiol 3-glucosiduronic acid [periplasm] + H+ [periplasm] → 17beta-estradiol 3-glucosiduronic acid [cytosol] + H+ [cytosol] | several | - | - | -
ESTRADIOLtepp: beta-glucuronidase reaction product export estradiol, periplasmatic | Estradiol c [cytosol] → Estradiol c [periplasm] | several | - | - | -
ESTRADIOLtex: estradiol diffusion extracellular to periplasm | Estradiol c [extracellular space] ⇌ Estradiol c [periplasm] | several | - | - | -
ESTRIOLGLCtex: 16-Glucuronide-estriol diffusion extracellular to periplasm | 16-Glucuronide-estriol [extracellular space] ⇌ 16-Glucuronide-estriol [periplasm] | several | - | - | -
ESTRIOLGLCt2pp: Glucuronate transport in via proton symport estriol-16-glucuronide, periplasmatic | 16-Glucuronide-estriol [periplasm] + H+ [periplasm] → 16-Glucuronide-estriol [cytosol] + H+ [cytosol] | several | - | - | -
ESTRIOLtepp: beta-glucuronidase reaction product export estriol, periplasmatic | Estriol c [cytosol] → Estriol c [periplasm] | several | - | - | -
ESTRIOLtex: estriol diffusion extracellular to periplasm | Estriol c [extracellular space] ⇌ Estriol c [periplasm] | several | - | - | -
ESTRONEGLCtex: estrone 3-glucosiduronic acid diffusion extracellular to periplasm | estrone 3-glucosiduronic acid [extracellular space] ⇌ estrone 3-glucosiduronic acid [periplasm] | several | - | - | -
ESTRONEGLCt2pp: Glucuronate transport in via proton symport Estrone-3-glucuronide, periplasmatic | estrone 3-glucosiduronic acid [periplasm] + H+ [periplasm] → estrone 3-glucosiduronic acid [cytosol] + H+ [cytosol] | several | - | - | -
ESTRONEtex: estrone diffusion extracellular to periplasm | Estrone cytosol [extracellular space] ⇌ Estrone cytosol [periplasm] | several | - | - | -
ESTRONEtpp: beta-glucuronidase reaction product export estrone, periplasmatic | Estrone cytosol [cytosol] → Estrone cytosol [periplasm] | several | - | - | -
ETHAtex: etha[c] diffusion extracellular to periplasm | Ethanolamine [extracellular space] ⇌ Ethanolamine [periplasm] | several | - | - | -
ETHAt2pp: Ethanolamine transport in via proton symport, periplasmatic | Ethanolamine [periplasm] + H+ [periplasm] → Ethanolamine [cytosol] + H+ [cytosol] | several | - | - | -
ETHSO3tex: ethanesulfonate diffusion extracellular to periplasm | ethanesulfonate [extracellular space] ⇌ ethanesulfonate [periplasm] | several | - | - | -
ETHSO3abcpp: ethanesulfonate transport via ABC system, periplasmatic | ATP [cytosol] + ethanesulfonate [periplasm] + H2O [cytosol] → ADP [cytosol] + ethanesulfonate [cytosol] + H+ [cytosol] + phosphate [cytosol] | several | - | - | -
ETOHtex: ethanol diffusion extracellular to periplasm | Ethanol [extracellular space] ⇌ Ethanol [periplasm] | several | - | - | -
ETOHt2rpp: ethanol reversible transport via proton symport, periplasmatic | Ethanol [periplasm] + H+ [periplasm] ⇌ Ethanol [cytosol] + H+ [cytosol] | several | - | - | -
EZTMB_GLCtex: Ezetimibe Glucuronide diffusion extracellular to periplasm | Ezetimibe Glucuronide [extracellular space] ⇌ Ezetimibe Glucuronide [periplasm] | several | - | - | -
EZTMB_GLCt2pp: Glucuronate transport in via proton symport Ezetimibe Glucuronide, periplasmatic | Ezetimibe Glucuronide [periplasm] + H+ [periplasm] → Ezetimibe Glucuronide [cytosol] + H+ [cytosol] | several | - | - | -
EZTMBtepp: beta-glucuronidase reaction product export Ezetimibe, periplasmatic | Ezetimibe [cytosol] → Ezetimibe [periplasm] | several | - | - | -
EZTMBtex: Ezetimibe diffusion extracellular to periplasm | Ezetimibe [extracellular space] ⇌ Ezetimibe [periplasm] | several | - | - | -
FALDtex: formaldehyde diffusion extracellular to periplasm | formaldehyde [extracellular space] ⇌ formaldehyde [periplasm] | several | - | - | -
r1421pp: Free Diffusion, periplasmatic | formaldehyde [periplasm] ⇌ formaldehyde [cytosol] | several | - | - | -
FCSNtex: 5-Fluorocytosine diffusion extracellular to periplasm | 5-Fluorocytosine [extracellular space] ⇌ 5-Fluorocytosine [periplasm] | several | - | - | -
FCSNtpp: 5-fluorocytosine transport via Faciliated Diffusion, periplasmatic | 5-Fluorocytosine [periplasm] ⇌ 5-Fluorocytosine [cytosol] | several | - | - | -
FE2tex: Fe2+ diffusion extracellular to periplasm | Fe2+ [extracellular space] ⇌ Fe2+ [periplasm] | several | - | - | -
FE2abcpp: iron (II) transport via ABC system, periplasmatic | ATP [cytosol] + Fe2+ [periplasm] + H2O [cytosol] → ADP [cytosol] + Fe2+ [cytosol] + H+ [cytosol] + phosphate [cytosol] | several | - | - | -
FE3tex: Fe3+ diffusion extracellular to periplasm | Fe3+ [extracellular space] ⇌ Fe3+ [periplasm] | several | - | - | -
FE3abcpp: iron (III) transport via ABC system, periplasmatic | ATP [cytosol] + Fe3+ [periplasm] + H2O [cytosol] → ADP [cytosol] + Fe3+ [cytosol] + H+ [cytosol] + phosphate [cytosol] | several | 3.6.3.30 | - | -
FE3t4pp: iron III transport, periplasmatic | Fe3+ [periplasm] → Fe3+ [cytosol] | several | - | - | -
FECRMtex: Ferrichrome diffusion extracellular to periplasm | Ferrichrome [extracellular space] ⇌ Ferrichrome [periplasm] | several | - | - | -
FECRMabcpp: Ferrichrome transport via ABC module, periplasmatic | ATP [cytosol] + Ferrichrome [periplasm] + H2O [cytosol] → ADP [cytosol] + Ferrichrome [cytosol] + H+ [cytosol] + phosphate [cytosol] | several | 3.6.3.34 | - | -
FOLtepp: Folate secretion, periplasmatic | Folate [cytosol] → Folate [periplasm] | several | - | - | -
FOLtex: Folate diffusion extracellular to periplasm | Folate [extracellular space] ⇌ Folate [periplasm] | several | - | - | -
FORtex: Formate diffusion extracellular to periplasm | Formate [extracellular space] ⇌ Formate [periplasm] | several | - | - | -
FORtpp: formate transport via diffusion, periplasmatic | Formate [periplasm] ⇌ Formate [cytosol] | several | - | - | -
FRUURtex: D-Fructuronate diffusion extracellular to periplasm | D-Fructuronate [extracellular space] ⇌ D-Fructuronate [periplasm] | several | - | - | -
FRUURt2rpp: D-fructuronate transport via proton symport, reversible, periplasmatic | D-Fructuronate [periplasm] + H+ [periplasm] ⇌ D-Fructuronate [cytosol] + H+ [cytosol] | several | - | - | -
FRUtex: D-Fructose diffusion extracellular to periplasm | D-Fructose [extracellular space] ⇌ D-Fructose [periplasm] | several | - | - | -
FRUptspp: D-fructose transport via PEP:Pyr PTS, periplasmatic | D-Fructose [periplasm] + Phosphoenolpyruvate [cytosol] → D-Fructose 1-phosphate [cytosol] + Pyruvate [cytosol] | several | - | - | -
FUC1P_Ltex: L-Fucose 1-phosphate diffusion extracellular to periplasm | L-Fucose 1-phosphate [extracellular space] ⇌ L-Fucose 1-phosphate [periplasm] | several | - | - | -
F1PPtpp: Fucose 1-phosphate transport via phosphate antiport, periplasmatic | L-Fucose 1-phosphate [periplasm] + 2 phosphate [cytosol] ⇌ L-Fucose 1-phosphate [cytosol] + 2 phosphate [periplasm] | several | - | - | -
FUMtex: Fumarate diffusion extracellular to periplasm | Fumarate [extracellular space] ⇌ Fumarate [periplasm] | several | - | - | -
FUMt2_2pp: Fumarate transport via proton symport (2 H), periplasmatic | Fumarate [periplasm] + 2 H+ [periplasm] → Fumarate [cytosol] + 2 H+ [cytosol] | several | - | - | -
FUMtpp: Fumarate transport via diffusion, periplasmatic | Fumarate [cytosol] ⇌ Fumarate [periplasm] | several | - | - | -
FUMt2pp: fumarate irreversible transport via symport, periplasmatic | Fumarate [periplasm] + H+ [periplasm] → Fumarate [cytosol] + H+ [cytosol] | several | - | - | -
FVSGLUCtex: fluvstatin-glucuronide diffusion extracellular to periplasm | fluvstatin-glucuronide [extracellular space] ⇌ fluvstatin-glucuronide [periplasm] | several | - | - | -
FVSGLUCt2pp: Glucuronate transport in via proton symport fluvstatin-glucuronide, periplasmatic | fluvstatin-glucuronide [periplasm] + H+ [periplasm] → fluvstatin-glucuronide [cytosol] + H+ [cytosol] | several | - | - | -
FVSTETGLUtex: des-isopropyl-dihydro-fluvastatin-tetranor-glucuronide diffusion extracellular to periplasm | des-isopropyl-dihydro-fluvastatin-tetranor-glucuronide [extracellular space] ⇌ des-isopropyl-dihydro-fluvastatin-tetranor-glucuronide [periplasm] | several | - | - | -
FVSTETGLUt2pp: Glucuronate transport in via proton symport des-isopropyl-dihydro-fluvastatin-tetranor-glucuronide, periplasmatic | des-isopropyl-dihydro-fluvastatin-tetranor-glucuronide [periplasm] + H+ [periplasm] → des-isopropyl-dihydro-fluvastatin-tetranor-glucuronide [cytosol] + H+ [cytosol] | several | - | - | -
FVSTETtepp: beta-glucuronidase reaction product export des-isopropyl-dihydro-fluvastatin-tetranor, periplasmatic | des-isopropyl-dihydro-fluvastatin-tetranor [cytosol] → des-isopropyl-dihydro-fluvastatin-tetranor [periplasm] | several | - | - | -
FVSTETtex: des-isopropyl-dihydro-fluvastatin-tetranor diffusion extracellular to periplasm | des-isopropyl-dihydro-fluvastatin-tetranor [extracellular space] ⇌ des-isopropyl-dihydro-fluvastatin-tetranor [periplasm] | several | - | - | -
FVStepp: beta-glucuronidase reaction product export fluvastatin, periplasmatic | fluvastatin [cytosol] → fluvastatin [periplasm] | several | - | - | -
FVStex: fluvastatin diffusion extracellular to periplasm | fluvastatin [extracellular space] ⇌ fluvastatin [periplasm] | several | - | - | -
G6Ptex: D-Glucose 6-phosphate diffusion extracellular to periplasm | D-Glucose 6-phosphate [extracellular space] ⇌ D-Glucose 6-phosphate [periplasm] | several | - | - | -
G6Pt6_2pp: Glucose-6-phosphate transport via phosphate antiport, periplasmatic | D-Glucose 6-phosphate [periplasm] + 2 phosphate [cytosol] → D-Glucose 6-phosphate [cytosol] + 2 phosphate [periplasm] | several | - | - | -
GALCTN_Dtex: D-Galactonate diffusion extracellular to periplasm | D-Galactonate [extracellular space] ⇌ D-Galactonate [periplasm] | several | - | - | -
GALCTNt2rpp: D-galactonate transport via proton symport, reversible, periplasmatic | D-Galactonate [periplasm] + H+ [periplasm] ⇌ D-Galactonate [cytosol] + H+ [cytosol] | several | - | - | -
GALCT_Dtex: D-Galactarate diffusion extracellular to periplasm | D-Galactarate [extracellular space] ⇌ D-Galactarate [periplasm] | several | - | - | -
GALACtpp: galactarate transport in via proton symport, periplasmatic | D-Galactarate [periplasm] + H+ [periplasm] ⇌ D-Galactarate [cytosol] + H+ [cytosol] | several | - | - | -
GALTtex: galactitol diffusion extracellular to periplasm | galactitol [extracellular space] ⇌ galactitol [periplasm] | several | - | - | -
GALTptspp: Galactitol transport via PEP:Pyr PTS, periplasmatic | galactitol [periplasm] + Phosphoenolpyruvate [cytosol] → Galactitol 1-phosphate [cytosol] + Pyruvate [cytosol] | several | - | - | -
GALURt2rpp: galacturonate transport in via proton symport, periplasmatic | D-Galacturonate [cytosol] + H+ [cytosol] ⇌ D-Galacturonate [periplasm] + H+ [periplasm] | several | - | - | -
GALURtex: D-Galacturonate diffusion extracellular to periplasm | D-Galacturonate [extracellular space] ⇌ D-Galacturonate [periplasm] | several | - | - | -
GALtex: D-Galactose diffusion extracellular to periplasm | D-Galactose [extracellular space] ⇌ D-Galactose [periplasm] | several | - | - | -
GALabcpp: D-galactose transport via ABC system, periplasmatic | ATP [cytosol] + D-Galactose [periplasm] + H2O [cytosol] → ADP [cytosol] + D-Galactose [cytosol] + H+ [cytosol] + phosphate [cytosol] | several | 3.6.3.17 | - | -
GALt1rpp: Galactose Transport (Uniport), periplasmatic | D-Galactose [periplasm] ⇌ D-Galactose [cytosol] | several | - | - | -
GALt2_2ipp: D-Galactose Transport via Proton Symport, periplasmatic | D-Galactose [periplasm] + 2 H+ [periplasm] → D-Galactose [cytosol] + 2 H+ [cytosol] | several | - | - | -
GAMtex: D-Glucosamine diffusion extracellular to periplasm | D-Glucosamine [extracellular space] ⇌ D-Glucosamine [periplasm] | several | - | - | -
GAMptspp: D-glucosamine transport via PEP:Pyr PTS, periplasmatic | D-Glucosamine [periplasm] + Phosphoenolpyruvate [cytosol] → D-Glucosamine 6-phosphate [cytosol] + Pyruvate [cytosol] | several | - | - | -
GBBTNtpp: gamma-butyrobetaine transport, periplasmatic | gamma-butyrobetaine [cytosol] → gamma-butyrobetaine [periplasm] | several | - | - | -
GCHOLAtex: Glycocholate diffusion extracellular to periplasm | glycocholate [extracellular space] ⇌ glycocholate [periplasm] | several | - | - | -
GLC3MEACPtex: glucuronide-conjugate of 3-methoxy-acetaminophen diffusion extracellular to periplasm | glucuronide-conjugate of 3-methoxy-acetaminophen [extracellular space] ⇌ glucuronide-conjugate of 3-methoxy-acetaminophen [periplasm] | several | - | - | -
GLC3MEACPt2pp: Glucuronate transport in via proton symport glucuronide-conjugate of 3-methoxy-acetaminophen, periplasmatic | glucuronide-conjugate of 3-methoxy-acetaminophen [periplasm] + H+ [periplasm] → glucuronide-conjugate of 3-methoxy-acetaminophen [cytosol] + H+ [cytosol] | several | - | - | -
GLCNtex: D-gluconate diffusion extracellular to periplasm | D-gluconate [extracellular space] ⇌ D-gluconate [periplasm] | several | - | - | -
GLCNt2rpp: D-gluconate transport via proton symport, reversible, periplasmatic | D-gluconate [periplasm] + H+ [periplasm] ⇌ D-gluconate [cytosol] + H+ [cytosol] | several | - | - | -
GLCRtex: D-glucarate(2-) diffusion extracellular to periplasm | D-glucarate(2-) [extracellular space] ⇌ D-glucarate(2-) [periplasm] | several | - | - | -
GLCRt2pp: glucarate transport in via proton symport, periplasmatic | D-glucarate(2-) [periplasm] + H+ [periplasm] ⇌ D-glucarate(2-) [cytosol] + H+ [cytosol] | several | - | - | -
GLCURtex: D-glucuronate diffusion extracellular to periplasm | D-glucuronate [extracellular space] ⇌ D-glucuronate [periplasm] | several | - | - | -
GLCURt2rpp: glucuronate transport in via proton symport, periplasmatic | D-glucuronate [periplasm] + H+ [periplasm] ⇌ D-glucuronate [cytosol] + H+ [cytosol] | several | - | - | -
GLC_Dtex: D-glucose diffusion extracellular to periplasm | D-glucose [extracellular space] ⇌ D-glucose [periplasm] | several | - | - | -
GLCabcpp: D-glucose transport via ABC system, periplasmatic | ATP [cytosol] + D-glucose [periplasm] + H2O [cytosol] → ADP [cytosol] + D-glucose [cytosol] + H+ [cytosol] + phosphate [cytosol] | several | 3.6.3.17 | - | -
GLCptspp: D-glucose transport via PEP:Pyr PTS, periplasmatic | D-glucose [periplasm] + Phosphoenolpyruvate [cytosol] → D-Glucose 6-phosphate [cytosol] + Pyruvate [cytosol] | several | - | - | -
GLCt2pp: D-glucose transport in via proton symport, periplasmatic | D-glucose [periplasm] + H+ [periplasm] → D-glucose [cytosol] + H+ [cytosol] | several | - | - | -
GLN_Ltex: L-glutamine diffusion extracellular to periplasm | L-glutamine [extracellular space] ⇌ L-glutamine [periplasm] | several | - | - | -
GLNabcpp: L-glutamine transport via ABC system, periplasmatic | ATP [cytosol] + L-glutamine [periplasm] + H2O [cytosol] → ADP [cytosol] + L-glutamine [cytosol] + H+ [cytosol] + phosphate [cytosol] | several | 3.6.3.21 | - | -
GLNt2rpp: L-glutamine reversible transport via proton symport, periplasmatic | L-glutamine [periplasm] + H+ [periplasm] ⇌ L-glutamine [cytosol] + H+ [cytosol] | several | - | - | -
GLTMN_GLCtex: Galantamine Glucuronide diffusion extracellular to periplasm | Galantamine Glucuronide [extracellular space] ⇌ Galantamine Glucuronide [periplasm] | several | - | - | -
GLTMN_GLCt2pp: Glucuronate transport in via proton symport Galantamine Glucuronide, periplasmatic | Galantamine Glucuronide [periplasm] + H+ [periplasm] → Galantamine Glucuronide [cytosol] + H+ [cytosol] | several | - | - | -
GLTMNtepp: beta-glucuronidase reaction product export Galantamine, periplasmatic | Galantamine [cytosol] → Galantamine [periplasm] | several | - | - | -
GLTMNtex: Galantamine diffusion extracellular to periplasm | Galantamine [extracellular space] ⇌ Galantamine [periplasm] | several | - | - | -
GLU_Ltex: L-glutamate diffusion extracellular to periplasm | L-glutamate [extracellular space] ⇌ L-glutamate [periplasm] | several | - | - | -
GLUabcpp: L-glutamate transport via ABC system, periplasmatic | ATP [cytosol] + L-glutamate [periplasm] + H2O [cytosol] → ADP [cytosol] + L-glutamate [cytosol] + H+ [cytosol] + phosphate [cytosol] | several | 3.6.3.21 | - | -
GLUt2pp: L-glutamate transport in via proton symport, periplasmatic | L-glutamate [periplasm] + H+ [periplasm] → L-glutamate [cytosol] + H+ [cytosol] | several | - | - | -
r1144pp: Major Facilitator (Mfs) Tcdb:2.A.18.6.3, periplasmatic | L-glutamate [periplasm] + Sodium [periplasm] → L-glutamate [cytosol] + Sodium [cytosol] | several | - | - | -
GLYASNtex: Glycyl-L-asparagine diffusion extracellular to periplasm | Glycyl-L-asparagine [extracellular space] ⇌ Glycyl-L-asparagine [periplasm] | several | - | - | -
GLYASNabcpp: Glycyl-L-asparagine transport via ABC system, periplasmatic | ATP [cytosol] + Glycyl-L-asparagine [periplasm] + H2O [cytosol] → ADP [cytosol] + Glycyl-L-asparagine [cytosol] + H+ [cytosol] + phosphate [cytosol] | several | - | - | -
GLYASPtex: Glycyl-L-aspartate diffusion extracellular to periplasm | Glycyl-L-aspartate [extracellular space] ⇌ Glycyl-L-aspartate [periplasm] | several | - | - | -
GLYASPabcpp: Glycyl-L-aspartate transport via ABC system, periplasmatic | ATP [cytosol] + Glycyl-L-aspartate [periplasm] + H2O [cytosol] → ADP [cytosol] + Glycyl-L-aspartate [cytosol] + H+ [cytosol] + phosphate [cytosol] | several | - | - | -
GLYBtex: glycine betaine diffusion extracellular to periplasm | glycine betaine [extracellular space] ⇌ glycine betaine [periplasm] | several | - | - | -
GLYBabcpp: Glycine betaine transport via ABC system, periplasmatic | ATP [cytosol] + glycine betaine [periplasm] + H2O [cytosol] → ADP [cytosol] + glycine betaine [cytosol] + H+ [cytosol] + phosphate [cytosol] | several | - | - | -
GLYBt2rpp: Glycine betaine transport via proton symport, reversible, periplasmatic | glycine betaine [periplasm] + H+ [periplasm] ⇌ glycine betaine [cytosol] + H+ [cytosol] | several | - | - | -